Isoquinoline alkaloid biosynthesis in Haemophilus influenzae (strain R2866)
Subsystem of Path2Models BMID000000142596, a genome-scale metabolic model of Haemophilus influenzae (strain R2866). It holds 2 reactions and 2 genes.
The model assigns no subsystems; reactions are grouped by the KEGG pathway of their KEGG reaction, so a group may be only a fragment of its pathway. Arrows are two-way because the pipeline did not curate directions.

1. L-tyrosine:2-oxoglutarate aminotransferase (MNXR32524_i), EC 2.6.1.1, 2.6.1.5, 2.6.1.57, 2.6.1.9
   2-oxoglutarate + L-tyrosine zwitterion <=> 3-(4-hydroxyphenyl)pyruvate + L-glutamate  (intracellular)
   Genes: R2866_0103 or R2866_1235
   KEGG R00734

2. L-Tyrosine:oxygen oxidoreductase (deaminating) (MNXR14134_i), EC 1.4.3.2
   H(+) + H2O + dioxygen + L-tyrosine zwitterion <=> H(+) + NH4(+) + 3-(4-hydroxyphenyl)pyruvate + hydrogen peroxide  (intracellular)
   Genes: R2866_0103 or R2866_1235
   KEGG R00729

Genes: R2866_0103, R2866_1235